Plant polysaccharide degradation in Bacteroides sp 4 1 36
Subsystem of AGORA2 Bacteroides sp 4 1 36, a genome-scale metabolic model of Bacteroides sp 4 1 36, version 2.01. It holds 5 reactions and 5 genes.

- Arabinotriose + 2 H2O → 3 L-arabinose in the periplasm. arabinotriose arabinosidase, periplasmatic, no gene assigned.
- H2O + Stachyose ⇌ D-Galactose + Raffinose in the cytosol. a-galactosidase (stachyose) (EC 3.2.1.22), encoded by 457393.3.peg.1312 or 457393.3.peg.2138.
- H2O + Raffinose → D-Galactose + Sucrose in the cytosol. Raffinose galactohydrolase (EC 3.2.1.22), encoded by 457393.3.peg.1312 or 457393.3.peg.2138.
- H2O + Raffinose → D-Fructose + Melibiose in the cytosol. raffinose hydrolyzing enzyme (EC 3.2.1.26), encoded by 457393.3.peg.1860 and 457393.3.peg.1862 and 457393.3.peg.1863.
- H2O + Melibiose → D-Galactose + D-glucose in the cytosol. a-galactosidase (melibiose) (EC 3.2.1.22), encoded by 457393.3.peg.1312 or 457393.3.peg.2138.

Genes: 457393.3.peg.1312, 457393.3.peg.2138, 457393.3.peg.1860, 457393.3.peg.1862, 457393.3.peg.1863